blankName (saracardoso/Metabolic_Models): Glycine, serine and threonine metabolism
Organism: Homo sapiens
63 reactions and 50 genes.

1. MAR00457, EC 2.7.1.31
   ATP + glycerate -> 3-phospho-D-glycerate + ADP + H+  (cytosol)
   Genes: GLYCTK
   Evidence: PMID 16753811, 216417, 2537226, 6252205
   Rhea 23517, 23516; KEGG R01514; MetaNetX MNXR100328

2. MAR03839, EC 1.1.1.95
   3-phospho-D-glycerate + NAD+ <-> 3-phosphonooxypyruvate + H+ + NADH  (cytosol)
   Genes: PHGDH or UBAC2
   Evidence: PMID 14645240
   KEGG R01513; MetaNetX MNXR102527

3. MAR03841, EC 2.6.1.52
   3-phosphonooxypyruvate + glutamate <-> 3-phosphoserine + AKG  (cytosol)
   Genes: PSAT1
   Evidence: PMID 12633500, 6089514
   KEGG R04173; MetaNetX MNXR103225

4. MAR03843, EC 3.1.3.3
   3-phosphoserine + H2O -> Pi + serine  (cytosol)
   Genes: VPS29 or PSPH
   Evidence: PMID 4307821
   KEGG R00582; MetaNetX MNXR103260 Closed in the default model.

5. MAR03845, EC 2.1.2.1
   serine + THF <-> 5,10-methylene-THF + glycine + H2O  (cytosol)
   Genes: SHMT1
   Evidence: PMID 10762066, 6821365, 8505317
   Rhea 15484, 15481; KEGG R00945; MetaNetX MNXR100142

6. MAR03901, EC 2.1.1.20
   glycine + SAM -> H+ + SAH + sarcosine  (cytosol)
   Genes: GNMT
   Evidence: PMID 9597750
   Rhea 19938, 19937; KEGG R00367; MetaNetX MNXR100391 Closed in the default model.

7. MAR04700, EC 1.5.8.4
   formaldehyde + H+ + NADPH + sarcosine -> dimethylglycine + H2O + NADP+  (cytosol)
   Genes: PDPR or DMGDH
   KEGG R01565; MetaNetX MNXR107055 Closed in the default model.

8. MAR04582, EC 2.1.4.1
   arginine + glycine -> guanidinoacetate + ornithine  (cytosol)
   Genes: GATM
   Evidence: PMID 15465786, 9148748
   KEGG R00565; MetaNetX MNXR106585 Closed in the default model.

9. Formation of Hexanoyl-Glycine (MAR11555), EC 2.3.1.13
   glycine + hexanoyl-CoA -> CoA + H+ + Hexanoyl-Glycine  (cytosol)
   Genes: GLYAT
   Evidence: PMID 500826, 8283379, 22133302, 8725270 Closed in the default model.

10. Formation of Suberyl-Glycine (MAR11562), EC 2.3.1.13
   glycine + Suberyl Coenzyme A -> CoA + H+ + Suberyl-Glycine  (cytosol)
   Genes: GLYAT
   Evidence: PMID 2775902, 947635 Closed in the default model.

11. MAR03883, EC 4.3.1.17, 4.3.1.19
   serine -> H+ + NH3 + pyruvate  (cytosol)
   Genes: SDS or SDSL or SRR
   Evidence: PMID 4433562
   KEGG R00220; MetaNetX MNXR104339 Closed in the default model.

12. MAR04198, EC 2.6.1.51
   pyruvate + serine -> alanine + hydroxypyruvate  (cytosol)
   Genes: AGXT
   Evidence: PMID 10347152, 6469715
   KEGG R00585; MetaNetX MNXR104504

13. MAR04200, EC 4.3.1.17, 4.3.1.19
   serine -> dehydroalanine + H2O  (cytosol)
   Genes: SDS or SDSL or SRR
   Evidence: PMID 4433562
   KEGG R00590; MetaNetX MNXR104344 Closed in the default model.

14. MAR03974, EC 4.3.1.17, 4.3.1.19
   dehydroalanine + H2O -> H+ + NH3 + pyruvate  (cytosol)
   Genes: SDS or SDSL or SRR
   Evidence: PMID 15618015, 4156834
   KEGG R08698; MetaNetX MNXR94778 Closed in the default model.

15. MAR00460, EC 2.7.1.31
   ATP + glycerate -> 3-phospho-D-glycerate + ADP + H+  (mitochondria)
   Genes: GLYCTK
   Evidence: PMID 16753811, 216417, 2537226, 6252205
   Rhea 23517, 23516; KEGG R01514; MetaNetX MNXR100328

16. MAR03750, EC 2.3.1.13
   CoA + H+ + isobutyrylglycine -> glycine + isobutyryl-CoA  (mitochondria)
   Genes: GLYAT or GLYATL2 or GLYATL1
   Evidence: PMID 3707752
   MetaNetX MNXR103672 Closed in the default model.

17. MAR03771, EC 2.3.1.13
   CoA + H+ + isovalerylglycine <-> glycine + isovaleryl-CoA  (mitochondria)
   Genes: GLYAT or GLYATL2 or GLYATL1
   Evidence: PMID 3707752
   MetaNetX MNXR103670

18. MAR03782, EC 2.3.1.13
   2-methylbutyryl-CoA + glycine -> 2-methylbutyrylglycine + CoA + H+  (mitochondria)
   Genes: GLYAT or GLYATL2 or GLYATL1
   Evidence: PMID 3707752
   MetaNetX MNXR103671 Closed in the default model.

19. MAR03847, EC 2.3.1.29
   CoA + L-2-amino-3-oxobutanoic acid <-> acetyl-CoA + glycine  (mitochondria)
   Genes: GCAT
   Rhea 20739, 20736; KEGG R00371; MetaNetX MNXR100313

20. Acetylation of Glycine (MAR10357)
   acetyl-CoA + glycine -> CoA + H+ + Acetyl-Glycine  (mitochondria)
   Evidence: PMID 24816252

21. Acetylation of Threonine (MAR10403)
   acetyl-CoA + threonine -> CoA + H+ + Acetyl-Threonine  (mitochondria)
   Evidence: PMID 24816252 Closed in the default model.

22. Acetylation of Homoserine (MAR10444)
   acetyl-CoA + homoserine -> CoA + H+ + Acetylhomoserine  (mitochondria)
   Evidence: PMID 24816252 Closed in the default model.

23. MAR04742, EC 2.3.1.37
   glycine + H+ + succinyl-CoA -> 5-aminolevulinate + CO2 + CoA  (mitochondria)
   Genes: ALAS1 or ALAS2 or CPNE7
   Evidence: PMID 7592562
   Rhea 12922, 12921; KEGG R00830; MetaNetX MNXR95695 Closed in the default model.

24. MAR04792, EC 2.1.2.1
   5,10-methylene-THF + glycine + H2O <-> serine + THF  (mitochondria)
   Genes: SHMT2
   Evidence: PMID 10762066, 6821365, 8505317
   Rhea 15484, 15481; KEGG R00945; MetaNetX MNXR100142

25. MAR08434, EC 1.8.1.4, 2.1.2.10
   S-aminomethyldihydrolipoamide + THF -> 5,10-methylene-THF + dihydrolipoamide + H+ + NH3  (mitochondria)
   Genes: DLD and GCSH and AMT and GLDC
   MetaNetX MNXR100067

26. MAR06409, EC 1.8.1.4, 2.1.2.10
   H+ + lipoamide + NADH <-> dihydrolipoamide + NAD+  (mitochondria)
   Genes: DLD and GCSH and AMT and GLDC
   Evidence: PMID 2643922
   KEGG R01698; MetaNetX MNXR100066

27. MAR08436, EC 1.8.1.4, 2.1.2.10
   S-aminomethyldihydrolipoylprotein + THF -> 5,10-methylene-THF + dihydrolipoylprotein + H+ + NH3  (mitochondria)
   Genes: DLD and GCSH and AMT and GLDC
   KEGG R04125; MetaNetX MNXR100068, MNXR100070

28. MAR08437, EC 1.8.1.4, 2.1.2.10
   H+ + lipoylprotein + NADH <-> dihydrolipoylprotein + NAD+  (mitochondria)
   Genes: DLD and GCSH and AMT and GLDC
   KEGG R03815; MetaNetX MNXR100069, MNXR100071

29. MAR08433, EC 1.8.1.4, 2.1.2.10
   glycine + H+ + lipoamide -> CO2 + S-aminomethyldihydrolipoamide  (mitochondria)
   Genes: DLD and GCSH and AMT and GLDC
   MetaNetX MNXR100066

30. MAR08435, EC 1.4.4.2
   glycine + H+ + lipoylprotein -> CO2 + S-aminomethyldihydrolipoylprotein  (mitochondria)
   Genes: DLD and GCSH and AMT and GLDC
   KEGG R03425; MetaNetX MNXR100067, MNXR100069

31. Formation of Propionyl-Glycine (MAR11502), EC 2.3.1.13
   glycine + propanoyl-CoA -> CoA + H+ + Propionyl-Glycine  (mitochondria)
   Genes: GLYAT Closed in the default model.

32. Formation of Tiglylglycine (MAR11509), EC 2.3.1.13
   glycine + tiglyl-CoA -> CoA + H+ + Tiglyl Glycine  (mitochondria)
   Genes: GLYAT Closed in the default model.

33. MAR03770, EC 1.3.8.5
   3-methylcrotonyl-CoA + FADH2 <-> FAD + isovaleryl-CoA  (mitochondria)
   Genes: ACADSB
   KEGG R04095

34. MAR03752, EC 1.3.8.5
   FADH2 + methacrylyl-CoA <-> FAD + isobutyryl-CoA  (mitochondria)
   Genes: ACADSB

35. MAR03772, EC 2.3.1.13
   3-methylcrotonoylglycine + CoA + H+ -> 3-methylcrotonyl-CoA + glycine  (mitochondria)
   Genes: GLYAT or GLYATL2 or GLYATL1
   Evidence: PMID 657530, 11406611
   MetaNetX MNXR103609 Closed in the default model.

36. MAR03784, EC 1.3.8.5
   2-methylbutyryl-CoA + FAD <-> FADH2 + tiglyl-CoA  (mitochondria)
   Genes: ACADSB

37. MAR03849, EC 1.5.3.1, 1.5.99.1
   H2O + O2 + sarcosine -> formaldehyde + glycine + H2O2  (peroxisome)
   Genes: SARDH or PIPOX
   Rhea 13314, 13313; KEGG R00610 Closed in the default model.

38. MAR04789, EC 1.4.3.3
   glycine + H2O + O2 -> glyoxalate + H+ + H2O2 + NH3  (peroxisome)
   Genes: DAO
   KEGG R00366; MetaNetX MNXR100352 Closed in the default model.

39. MAR04791, EC 2.6.1.44
   alanine + glyoxalate -> glycine + pyruvate  (peroxisome)
   Genes: AGXT
   KEGG R00369; MetaNetX MNXR95618 Closed in the default model.

40. MAR04467, EC 2.6.1.51
   pyruvate + serine -> alanine + hydroxypyruvate  (peroxisome)
   Genes: AGXT
   KEGG R00585; MetaNetX MNXR104504 Closed in the default model.

41. MAR03852, EC 1.4.3.21
   aminoacetone + H2O + O2 -> H+ + H2O2 + methylglyoxal + NH3  (cytosol)
   Genes: AOC3
   KEGG R02529; MetaNetX MNXR95149 Closed in the default model.

42. MAR03856, EC 1.1.1.79, 1.1.1.81
   H+ + methylglyoxal + NADH -> D-lactaldehyde + NAD+  (cytosol)
   Genes: GRHPR
   KEGG R02527; MetaNetX MNXR101008

43. MAR03860
   H+ + L-2-amino-3-oxobutanoic acid -> aminoacetone + CO2  (mitochondria)
   KEGG R03758; MetaNetX MNXR95851

44. MAR03939, EC 2.3.1.37
   2-amino-3-oxoadipate + CoA -> glycine + succinyl-CoA  (mitochondria)
   Genes: ALAS1 or ALAS2 or CPNE7
   Evidence: PMID 7592562
   KEGG R00831 Closed in the default model.

45. MAR04199, EC 3.5.1.14
   H2O + N-acetyl-L-alanine -> acetate + alanine  (cytosol)
   Genes: ABHD14A-ACY1 or ACY1
   Evidence: PMID 9518469
   MetaNetX MNXR103710 Closed in the default model.

46. MAR04584, EC 2.7.3.2
   ATP + creatine <-> ADP + creatine-phosphate + H+  (cytosol)
   Genes: CKM or CKMT2 or CKB or CKMT1A or CKMT1B

47. MAR04696, EC 1.1.99.1
   choline + NAD+ -> betaine_aldehyde + H+ + NADH  (cytosol)
   Genes: CHDH
   KEGG R08557; MetaNetX MNXR96697

48. MAR04697, EC 1.2.1.8
   betaine_aldehyde + H2O + NAD+ -> betaine + 2 H+ + NADH  (cytosol)
   Genes: ALDH7A1
   Evidence: PMID 10505788, 7646513
   KEGG R02565; MetaNetX MNXR96237

49. MAR04699, EC 2.1.1.5
   betaine + homocysteine -> dimethylglycine + methionine  (cytosol)
   Genes: BHMT2 or BHMT
   KEGG R02821; MetaNetX MNXR96250 Closed in the default model.

50. MAR04698, EC 1.2.1.8
   betaine_aldehyde + H2O + NADP+ -> betaine + 2 H+ + NADPH  (cytosol)
   Genes: ALDH7A1
   Evidence: PMID 10505788, 7646513
   KEGG R02566; MetaNetX MNXR96238 Closed in the default model.

51. MAR04788, EC 2.6.1.44
   alanine + glyoxalate -> glycine + pyruvate  (mitochondria)
   Genes: AGXT2 or AGXT
   KEGG R00369; MetaNetX MNXR95618 Closed in the default model.

52. MAR08439, EC 1.5.8.4
   dimethylglycine + FAD + H2O -> FADH2 + formaldehyde + sarcosine  (mitochondria)
   Genes: DMGDH
   MetaNetX MNXR97521 Closed in the default model.

53. MAR08441, EC 1.1.99.1
   choline + FAD -> betaine_aldehyde + FADH2  (mitochondria)
   Genes: CHDH
   MetaNetX MNXR96702 Closed in the default model.

54. MAR08440, EC 1.2.1.8
   betaine_aldehyde + H2O + NAD+ -> betaine + 2 H+ + NADH  (mitochondria)
   Genes: ALDH7A1
   KEGG R02565; MetaNetX MNXR96237 Closed in the default model.

55. MAR09718, EC 2.7.1.39
   ATP + homoserine -> ADP + H+ + O-phospho-L-homoserine  (cytosol)
   KEGG R01771; MetaNetX MNXR100737

56. MAR09486, EC 4.2.3.1
   H2O + O-phospho-L-homoserine -> Pi + threonine  (cytosol)
   Genes: THNSL1
   KEGG R01466; MetaNetX MNXR104846

57. MAR04284
   threonine -> acetaldehyde + glycine  (cytosol)
   KEGG R00751; MetaNetX MNXR104833 Closed in the default model.

58. MAR04348, EC 4.3.1.19
   threonine -> 2-oxobutyrate + H+ + NH3  (cytosol)
   Genes: SDS or SDSL
   KEGG R00996; MetaNetX MNXR104714

59. MAR08442, EC 1.2.7.2
   2-oxobutyrate + CoA + NAD+ -> CO2 + NADH + propanoyl-CoA  (cytosol)
   MetaNetX MNXR102133 Closed in the default model.

60. MAR05392, EC 6.3.2.17
   6 ATP + 6 glutamate + THF -> 6 ADP + 6 H+ + 6 Pi + THF-hexaglutamate  (cytosol)
   Genes: FPGS
   Evidence: PMID 16859665, 2645826, 2695555, 7027025, 7142207
   KEGG R00942; MetaNetX MNXR105464

61. MAR05393, EC 3.4.19.9
   6 H2O + THF-hexaglutamate -> 6 glutamate + THF  (cytosol)
   Genes: GGH
   Evidence: PMID 12909365, 16859665
   KEGG R04242; MetaNetX MNXR105465

62. MAR07702, EC 1.1.1.79, 1.1.1.81
   glyoxalate + H+ + NADPH <-> glycolate + NADP+  (cytosol)
   Genes: GRHPR
   KEGG R00465; MetaNetX MNXR100332

63. MAR07703, EC 1.1.3.15
   glycolate + O2 -> glyoxalate + H2O2  (cytosol)
   Genes: HAO1 or HAO2
   KEGG R00475; MetaNetX MNXR100338 Closed in the default model.